bin_151 (msysbio/microbetag): NAD Metabolism
Organism: an organism or community that the file does not name
5 reactions and 5 genes.
The model file names no subsystems; reactions are grouped by the subsystem or pathway that their identifiers have in BiGG, VMH, KEGG or MetaCyc, so a group may be only a fragment of its pathway.

- ATP + Deamino-NAD+ + L-Glutamine + H2O => AMP + L-Glutamate + H+ + NAD+ + Diphosphate in the cytosol. Nicotinate-mononucleotide adenylyltransferase (EC 6.3.5.1), encoded by c_000000047270_5133_5900__.
- H2O + NMN => Phosphate + N Ribosylnicotinamide in the cytosol. Nicotinamide ribonucleotide phosphohydrolase (EC 3.1.3.-, 3.1.3.5), encoded by c_000000351363_2169_3038__.
- Phosphate + N Ribosylnicotinamide <=> H+ + Nicotinamide + Alpha-D-Ribose 1-phosphate in the cytosol. Purine nucleoside phosphorylase (EC 2.4.2.1), encoded by c_000000036731_14199_15014__ or c_000000072778_1793_2617__ or c_000000238214_1774_2472__.
- H+ + Nicotinate + Alpha-D-Ribose 1-phosphate => Nicotinate D-ribonucleoside + Phosphate in the cytosol. Nucleotide phosphatase (EC 2.4.2.1), encoded by c_000000072778_1793_2617__.
- H2O + Nicotinate D-ribonucleotide => Nicotinate D-ribonucleoside + Phosphate in the cytosol. 5'-nucleotidase (EC 3.1.3.-, 3.1.3.5), encoded by c_000000351363_2169_3038__.

Genes: c_000000047270_5133_5900__, c_000000351363_2169_3038__, c_000000072778_1793_2617__, c_000000036731_14199_15014__, c_000000238214_1774_2472__